A KEGG organism pathway
Organism: Lactiplantibacillus plantarum subsp. plantarum P-8 (Prokaryotes > Bacteria > Bacilli > Lactiplantibacillus)
Projected from a reference pathway through KEGG orthologs, so not all of it need apply to this organism.

[Reactions]
D-Fructose 6-phosphate <=> D-Mannose 6-phosphate. D-Mannose 6-phosphate <=> D-Fructose 6-phosphate (R00772, EC 5.3.1.8). Catalysed by mannose-6-phosphate isomerase: LBP_cg1958.
D-Fructose => D-Fructose 6-phosphate. ATP + D-Fructose <=> ADP + D-Fructose 6-phosphate (R00760, EC 2.7.1.4). Catalysed by fructokinase: LBP_cg0158, LBP_cg2632.
D-Fructose 6-phosphate => D-Fructose 1,6-bisphosphate. ATP + D-Fructose 6-phosphate <=> ADP + D-Fructose 1,6-bisphosphate (R00756, EC 2.7.1.11). Catalysed by 6-phosphofructokinase 1: LBP_cg1477.
D-Fructose 1,6-bisphosphate <=> D-Glyceraldehyde 3-phosphate. D-Fructose 1,6-bisphosphate <=> Glycerone phosphate + D-Glyceraldehyde 3-phosphate (R01068, EC 4.1.2.13). Catalysed by fructose-bisphosphate aldolase, class II: LBP_cg0289.
D-Glyceraldehyde 3-phosphate <=> Glycerone phosphate (R01015, EC 5.3.1.1). Catalysed by triosephosphate isomerase (TIM): LBP_cg0592.
D-Fructose 1-phosphate <=> Glycerone phosphate + D-Glyceraldehyde (R02568, EC 4.1.2.13). Catalysed by fructose-bisphosphate aldolase, class II: LBP_cg0289.
D-Fructose 1-phosphate => D-Fructose 1,6-bisphosphate. ATP + D-Fructose 1-phosphate <=> ADP + D-Fructose 1,6-bisphosphate (R13203, EC 2.7.1.56). Catalysed by 1-phosphofructokinase: LBP_cg1704.
D-Fructose => D-Fructose 1-phosphate. Protein N(pi)-phospho-L-histidine + D-Fructose <=> Protein histidine + D-Fructose 1-phosphate (R03232, EC 2.7.1.202). Catalysed by fructose PTS system EIIA component: LBP_cg2636; fructose PTS system EIIB component: LBP_cg0471, LBP_cg2635; fructose PTS system EIIBC or EIIC component: LBP_cg1705, LBP_cg2634.
D-Mannose => D-Mannose 6-phosphate. Protein N(pi)-phospho-L-histidine + D-Mannose <=> Protein histidine + D-Mannose 6-phosphate (R02630, EC 2.7.1.191). Catalysed by mannose PTS system EIIA component: LBP_cg0470; mannose PTS system EIIAB component: LBP_cg0465; mannose PTS system EIIC component: LBP_cg0466; mannose PTS system EIID component: LBP_cg0467.
D-Sorbitol <=> D-Fructose. D-Sorbitol + NAD+ <=> D-Fructose + NADH + H+ (R00875, EC 1.1.1.14). Catalysed by L-iditol 2-dehydrogenase: LBP_cg2875.
D-Sorbitol => Sorbitol 6-phosphate. Protein N(pi)-phospho-L-histidine + D-Sorbitol <=> Protein histidine + Sorbitol 6-phosphate (R05820, EC 2.7.1.198). Catalysed by glucitol/sorbitol PTS system EIIA component: LBP_cg1810, LBP_cg2912; glucitol/sorbitol PTS system EIIB component: LBP_cg2913; glucitol/sorbitol PTS system EIIC component: LBP_cg2914.
Sorbitol 6-phosphate <=> D-Fructose 6-phosphate. Sorbitol 6-phosphate + NAD+ <=> D-Fructose 6-phosphate + NADH + H+ (R07133, EC 1.1.1.140). Catalysed by sorbitol-6-phosphate 2-dehydrogenase: LBP_cg2917.
D-Mannitol 1-phosphate <=> D-Fructose 6-phosphate. D-Mannitol 1-phosphate + NAD+ <=> D-Fructose 6-phosphate + NADH + H+ (R00758, EC 1.1.1.17). Catalysed by mannitol-1-phosphate 5-dehydrogenase: LBP_cg0209.
Mannitol => D-Mannitol 1-phosphate. Protein N(pi)-phospho-L-histidine + Mannitol <=> Protein histidine + D-Mannitol 1-phosphate (R02704, EC 2.7.1.197). Catalysed by mannitol PTS system EIIA component: LBP_cg0208; mannitol PTS system EIICBA or EIICB component: LBP_cg0206.

The pathway described above: Fructose and mannose metabolism - Lactiplantibacillus plantarum subsp. plantarum P-8
KEGG pathway lpr00051
Class: Metabolism > Carbohydrate metabolism
